Pathway: Cationic antimicrobial peptide (CAMP) resistance - Salmonella enterica subsp. enterica serovar Gallinarum/pullorum RKS5078
KEGG pathway sel01503
Organism: Salmonella enterica subsp. enterica serovar Gallinarum/pullorum RKS5078 (Prokaryotes > Bacteria > Enterobacteria > Salmonella)
Derived from the reference map by orthology, which does not show that the pathway is active here.
Class: Human Diseases > Drug resistance: antimicrobial

[Interactions and regulation (reference wiring, genes placed by orthology)]
* C18G peptide activates phoQ.
* phoQ activates phoP.
* phoP induces expression of pagP, yfbE, pmrF, yfbG, SPUL_0590 [arnD], pqaB, SPUL_0588 [arnE], SPUL_0587 [arnF] and pmrD.
* pmrD activates basR.
* basR induces expression of yfbE, pmrF, yfbG, SPUL_0590 [arnD], pqaB, SPUL_0588 [arnE], SPUL_0587 [arnF] and SPUL_4285 [eptA].
* basS activates basR.
* C18G peptide inhibits pgtE.
* sapA binds sapB.
* sapD binds sapB.
* sapF binds sapC.
* SPUL_0261 [cutF] activates cpxA.
* cpxA activates cpxR.
* cpxR induces expression of amiA/amiC/amiB, SPUL_1016 [ldtA_B_C_E], htrA, dsbA, ppiA and marA.
* marA induces expression of acrA, acrB and tolC.
* acrA binds acrB.
* The complex of acrA + acrB binds tolC.
* lpxA activates KDO2-lipid A.

[Genes]
* lpxA (SPUL_0248): Acyl-[acyl-carrier-protein]--UDP-N-acetylglucos amine O-acyltransferase [K00677; EC 2.3.1.129]
* amiA (SPUL_0430): putative N-acetylmuramoyl-L-alanine amidase [K01448; EC 3.5.1.28]
* amiC (SPUL_2999): N-acetylmuramoyl-L-alanine amidase [K01448; EC 3.5.1.28]
* amiB (SPUL_4348): N-acetylmuramoyl-L-alanine amidase [K01448; EC 3.5.1.28]
* acrA (SPUL_2488): acriflavin resistance protein A precursor [K03585]
* dsbA (SPUL_3674): thiol:disulfide interchange protein [K03673; EC 1.8.4.15]
* SPUL_4285: hypothetical protein [K03760; EC 2.7.8.43]
* ppiA (SPUL_4109): peptidyl-prolyl cis-trans isomerase [K03767; EC 5.2.1.8]
* htrA (SPUL_0228): protease DO precursor, heat shock protein HtrA [K04771; EC 3.4.21.107]
* SPUL_0261: copper homeostasis protein (lipoprotein) [K06079]
* pqaB (SPUL_0589): melittin resistance protein PqaB [K07264; EC 2.4.2.43]
* phoQ (SPUL_1034): sensor protein PhoQ, regulator of virulence determinants [K07637; EC 2.7.13.3]
* cpxA (SPUL_3606): two-component sensor kinase protein [K07640; EC 2.7.13.3]
* basS (SPUL_4283): two-component sensor kinase [K07643; EC 2.7.13.3]
* phoP (SPUL_1035): transcriptional regulatory protein PhoP, regulator of virulence determinants [K07660]
* cpxR (SPUL_3605): two-component response regulatory protein [K07662]
* basR (SPUL_4284): two-component response regulator [K07771]
* yfbE (SPUL_0593): putative lipopolysaccharide biosynthesis protein [K07806; EC 2.6.1.87]
* pgtE (SPUL_0486): outer membrane protease E [K08477; EC 3.4.21.-]
* yfbG (SPUL_0591): putative lipopolysaccharide modification protein [K10011; EC 2.1.2.13, 1.1.1.305]
* pmrF (SPUL_0592): putative lipopolysaccharide modification protein [K10012; EC 2.4.2.53]
* tolC (SPUL_3197): outer membrane protein TolC precursor [K12340]
* SPUL_0588: hypothetical protein [K12962]
* SPUL_0587: undecaprenyl phosphate-alpha-L-ara4N flippase subunit ArnF [K12963]
* pagP (SPUL_2334): antimicrobial peptide resistance and lipid A acylation protein [K12973; EC 2.3.1.251]
* SPUL_3932: hypothetical protein [K12975; EC 2.7.8.42]
* SPUL_0590: undecaprenyl phosphate-alpha-L-ara4FN deformylase [K13014; EC 3.5.1.-]
* marA (SPUL_1337): AraC family transcriptional regulator, mar-sox-rob regulon activator [K13632]
* acrB (SPUL_2489): acriflavin resistance protein B [K18138]
* sapA (SPUL_1500): peptide transport periplasmic protein SapA precursor [K19226]
* sapB (SPUL_1501): peptide transport system permease protein SapB [K19227]
* sapC (SPUL_1502): peptide transport system permease protein SapC [K19228]
* sapD (SPUL_1503): peptide transport system ATP-binding protein SapD [K19229]
* sapF (SPUL_1504): peptide transport system ATP-binding protein SapF [K19230]
* SPUL_1016: L,D-transpeptidase [K19236]
* pmrD (SPUL_0586): signal transduction protein PmrD [K19238]
